One subsystem of iPfu, Genome-scale metabolic model of Pyrococcus furiosus Strain DSM 3638 (zhanglab/GEM-iPfu), a genome-scale metabolic model of an organism or community that the file does not name: 4 reactions and 37 genes.

- ADP [cytosol] + Phosphate [cytosol] + 4 Sodium [extracellular space] <=> H2O [cytosol] + ATP [cytosol] + 4 Sodium [cytosol]. Archaeal-type sodium-drive ATP synthase (A0A1 ATP synthase), encoded by PF0184 and PF0183 and PF0182 and PF0181 and PF0180 and PF0179 and PF0178 and PF0177 and PF0176. PMID 24650628, 25593316, 17614964, 22800682.
- 2 Proton (H+) [cytosol] + 2 Reduced ferredoxin (2[4Fe-4S]) (Fdred) [cytosol] + Sodium [cytosol] => 2 Oxidized ferredoxin (2[4Fe-4S]) (Fdox) [cytosol] + Hydrogen [cytosol] + Sodium [extracellular space]. membrane bound hydrogenase, encoded by PF1436 and PF1435 and PF1434 and PF1433 and PF1432 and PF1431 and PF1430 and PF1429 and PF1428 and PF1427 and PF1426 and PF1425 and PF1424 and PF1423. PMID 26808919, 22713092.
- 2 Proton (H+) [cytosol] + Sulfur [cytosol] + 2 Reduced ferredoxin (2[4Fe-4S]) (Fdred) [cytosol] + 2 Sodium [cytosol] => 2 Oxidized ferredoxin (2[4Fe-4S]) (Fdox) [cytosol] + Hydrogen sulfide [cytosol] + 2 Sodium [extracellular space]. membrane bound complex, encoded by PF1453 and PF1452 and PF1451 and PF1450 and PF1449 and PF1448 and PF1447 and PF1446 and PF1445 and PF1444 and PF1443 and PF1442 and PF1441. PMID 21965560, 17449625, 26808919, 22713092, 28295726, 33230146. "the function of this reaction is still unclear"
- NADPH + Proton (H+) + Sulfur => NADP + Hydrogen sulfide in the cytosol. Coenzyme A dependent NADPH sulfur oxidoreductase (NSR) (EC 1.8.1.18), encoded by PF1186. PMID 17449625, 21965560.

Subsystem: "Energy metabolism"